Cardiolipin Biosynthesis CL(16:0/20:4(5Z,8Z,11Z,14Z)/22:5(7Z,10Z,13Z,16Z,19Z)/22:5(7Z,10Z,13Z,16Z,19Z)) (SMP0068791, PW069804)

Organism: Mus musculus
Category: Metabolite Pathway / Metabolic
Propagated by homology from SMP0027342

Summary
Cardiolipin (CL) is an important component of the inner mitochondrial membrane where it constitutes about 20% of the total lipid composition. It is essential for the optimal function of numerous enzymes that are involved in mitochondrial energy metabolism (Wikipedia). Cardiolipin biosynthesis occurs mainly in the mitochondria, but there also exists an alternative synthesis route for CDP-diacylglycerol that takes place in the endoplasmic reticulum. This second route may supplement this pathway. All membrane-localized enzymes are coloured dark green in the image. First, dihydroxyacetone phosphate (or glycerone phosphate) from glycolysis is used by the cytosolic enzyme glycerol-3-phosphate dehydrogenase [NAD(+)] to synthesize sn-glycerol 3-phosphate. Second, the mitochondrial outer membrane enzyme glycerol-3-phosphate acyltransferase esterifies an acyl-group to the sn-1 position of sn-glycerol 3-phosphate to form 1-acyl-sn-glycerol 3-phosphate (lysophosphatidic acid or LPA). Third, the enzyme 1-acyl-sn-glycerol-3-phosphate acyltransferase converts LPA into phosphatidic acid (PA or 1,2-diacyl-sn-glycerol 3-phosphate) by esterifying an acyl-group to the sn-2 position of the glycerol backbone. PA is then transferred to the inner mitochondrial membrane to continue cardiolipin synthesis. Fourth, magnesium-dependent phosphatidate cytidylyltransferase catalyzes the conversion of PA into CDP-diacylglycerol. Fifth, CDP-diacylglycerol--glycerol-3-phosphate 3-phosphatidyltransferase synthesizes phosphatidylglycerophosphate (PGP). Sixth, phosphatidylglycerophosphatase and protein-tyrosine phosphatase dephosphorylates PGP to form phosphatidylglycerol (PG). Last, cardiolipin synthase catalyzes the synthesis of cardiolipin by transferring a phosphatidyl group from a second CDP-diacylglycerol to PG. It requires a divalent metal cation cofactor.

Proteins
Glycerol-3-phosphate acyltransferase 1, mitochondrial (Gpam, Q61586); Phosphatidylglycerophosphatase and protein-tyrosine phosphatase 1 (Ptpmt1, Q66GT5); CDP-diacylglycerol--glycerol-3-phosphate 3-phosphatidyltransferase, mitochondrial (Pgs1, Q8BHF7); Phosphatidate cytidylyltransferase 2 (Cds2, Q99L43); 1-acyl-sn-glycerol-3-phosphate acyltransferase epsilon (Agpat5, Q9D1E8); Cardiolipin synthase (CMP-forming) (Crls1, Q80ZM8); Glycerol-3-phosphate dehydrogenase [NAD(+)], cytoplasmic (Gpd1, P13707)

Metabolites
Arachidonyl-CoA; CDP-DG(16:0/20:4(5Z,8Z,11Z,14Z)); CDP-DG(22:5(7Z,10Z,13Z,16Z,19Z)/22:5(7Z,10Z,13Z,16Z,19Z)); CL(16:0/20:4(5Z,8Z,11Z,14Z)/22:5(7Z,10Z,13Z,16Z,19Z)/22:5(7Z,10Z,13Z,16Z,19Z)); Coenzyme A; Cytidine monophosphate; Cytidine triphosphate; Dihydroxyacetone phosphate; Glycerol 3-phosphate; Hydrogen Ion; LPA(16:0/0:0); NAD; NADH; PA(16:0/20:4(5Z,8Z,11Z,14Z)); PG(16:0/20:4(5Z,8Z,11Z,14Z)); PGP(16:0/20:4(5Z,8Z,11Z,14Z)); Palmityl-CoA; Phosphate; Pyrophosphate; Water

Steps
1. NADH + Dihydroxyacetone phosphate + Hydrogen Ion => NAD + Glycerol 3-phosphate; enzyme: Glycerol-3-phosphate dehydrogenase [NAD(+)], cytoplasmic (Gpd1)
2. Palmityl-CoA + Glycerol 3-phosphate => Coenzyme A + LPA(16:0/0:0); enzyme: Glycerol-3-phosphate acyltransferase 1, mitochondrial (Gpam)
3. Arachidonyl-CoA + LPA(16:0/0:0) => Coenzyme A + PA(16:0/20:4(5Z,8Z,11Z,14Z)); enzyme: 1-acyl-sn-glycerol-3-phosphate acyltransferase epsilon (Agpat5)
4. Transport: PA(16:0/20:4(5Z,8Z,11Z,14Z)) [Mitochondrial Outer Membrane] => PA(16:0/20:4(5Z,8Z,11Z,14Z)) [Mitochondrial Inner Membrane]
5. Cytidine triphosphate + PA(16:0/20:4(5Z,8Z,11Z,14Z)) => CDP-DG(16:0/20:4(5Z,8Z,11Z,14Z)) + Pyrophosphate; enzyme: Phosphatidate cytidylyltransferase 2 (Cds2); EC 2.7.7.41
6. CDP-DG(16:0/20:4(5Z,8Z,11Z,14Z)) + Glycerol 3-phosphate => Cytidine monophosphate + PGP(16:0/20:4(5Z,8Z,11Z,14Z)); enzyme: CDP-diacylglycerol--glycerol-3-phosphate 3-phosphatidyltransferase, mitochondrial (Pgs1); EC 2.7.8.5
7. Water + PGP(16:0/20:4(5Z,8Z,11Z,14Z)) => PG(16:0/20:4(5Z,8Z,11Z,14Z)) + Phosphate; enzyme: Phosphatidylglycerophosphatase and protein-tyrosine phosphatase 1 (Ptpmt1)
8. PG(16:0/20:4(5Z,8Z,11Z,14Z)) + CDP-DG(22:5(7Z,10Z,13Z,16Z,19Z)/22:5(7Z,10Z,13Z,16Z,19Z)) => Cytidine monophosphate + CL(16:0/20:4(5Z,8Z,11Z,14Z)/22:5(7Z,10Z,13Z,16Z,19Z)/22:5(7Z,10Z,13Z,16Z,19Z)); enzyme: Cardiolipin synthase (CMP-forming) (Crls1)

Linked pathways
Glycolysis via Dihydroxyacetone phosphate

References
PMID 22409430